Pathway: Glycerolipid metabolism - Dietzia sp. DQ12-45-1b
KEGG pathway did00561
Organism: Dietzia sp. DQ12-45-1b (Prokaryotes > Bacteria > Actinomycetota > Dietzia)
Derived from the reference map by orthology, which does not show that the pathway is active here.
Only part of this genome's gene assignments is listed here.
Class: Metabolism > Lipid metabolism

Reactions
Glycerol <=> D-Glyceraldehyde. Glycerol + NADP+ <=> D-Glyceraldehyde + NADPH + H+ (R01041, EC 1.1.1.2). Catalysed by alcohol dehydrogenase (NADP+): GJR88_00176.
